Urea cycle in Salmonella enterica subsp enterica serovar Muenchen str 2009K 0951
Subsystem of AGORA2 Salmonella enterica subsp enterica serovar Muenchen str 2009K 0951, a genome-scale metabolic model of Salmonella enterica subsp enterica serovar Muenchen str 2009K 0951, version 2.01. It holds 8 reactions and 20 genes.

1. N-acetylglutamate synthase (ACGS), EC 2.3.1.1
   Acetyl-CoA + L-glutamate → N-acetyl-L-glutamate(2-) + CoA + H+  (cytosol)
   Genes: 1328333.3.1078_1.peg
   MetaNetX MNXR30582

2. Acetylornithine deacetylase, reversible (ACODAr), EC 3.5.1.14, 3.5.1.16
   N(2)-acetyl-L-ornithine + H2O ⇌ Acetate + Ornithine  (cytosol)
   Genes: 1328333.3.3871_14.peg or 1328333.3.4946_10.peg or 1328333.3.989.peg
   MetaNetX MNXR30607

3. Glycine Amidinotransferase, Cytosolic (GLYAMDTRc), EC 2.1.4.1
   L-arginine + Glycine ⇌ guanidinoacetic acid + Ornithine  (cytosol)
   Genes: L097_RS11735 or L097_RS01005 or WP_000130175.1 or L097_RS15370
   MetaNetX MNXR100312

4. ornithine carbamoyltransferase (OCBT), EC 2.1.3.3
   Carbamoyl phosphate + Ornithine ⇌ L-citrulline + H+ + phosphate  (cytosol)
   Genes: 1328333.3.2262_21.peg or 1328333.3.2268_21.peg
   MetaNetX MNXR51003

5. Ornithine Decarboxylase (ORNDC), EC 4.1.1.17
   H+ + Ornithine → CO2 + Putrescine  (cytosol)
   Genes: (WP_023198011.1 or WP_024154396.1 or L097_RS22220 or L097_RS05845) or (L097_RS20010 or WP_000132306.1 or WP_000056598.1 or L097_RS05345)
   Rhea 22967; KEGG R00670; MetaNetX MNXR102209

6. Spermidine Synthase (SPMS), EC 2.5.1.16
   S-Adenosylmethioninamine + Putrescine → 5-Methylthioadenosine + H+ + Spermidine  (cytosol)
   Genes: L097_RS17460
   KEGG R01920; MetaNetX MNXR95860

7. N-acetyl-g-glutamyl-phosphate reductase (AGPR), EC 1.2.1.38
   2-acetamido-5-oxopentanoate + NADP+ + phosphate ⇌ N-acetyl-L-gamma-glutamyl phosphate(3-) + H+ + NADPH  (cytosol)
   Genes: 1328333.3.187.peg
   MetaNetX MNXR571

8. L-Glutamate 5-Semialdehyde Dehydratase (Spontaneous) (G5SADs)
   L-Glutamate 5-semialdehyde → 1-Pyrroline-5-carboxylate + H2O + H+  (cytosol)
   Rhea 28237; KEGG R03314; MetaNetX MNXR99897

Genes: 1328333.3.1078_1.peg, 1328333.3.3871_14.peg, 1328333.3.4946_10.peg, 1328333.3.989.peg, 1328333.3.187.peg, L097_RS11735, L097_RS01005, WP_000130175.1, L097_RS15370, 1328333.3.2262_21.peg, 1328333.3.2268_21.peg, WP_023198011.1, WP_024154396.1, L097_RS22220, L097_RS05845, L097_RS20010, WP_000132306.1, WP_000056598.1, L097_RS05345, L097_RS17460